NL_bin_26_pep (JianfengLiu1/Biohydrogen_GEMs_iMeta): Fatty Acid Metabolism
Organism: an organism or community that the file does not name
5 reactions and 1 gene.
The model file names no subsystems; reactions are grouped by the subsystem or pathway that their identifiers have in BiGG, VMH, KEGG or MetaCyc, so a group may be only a fragment of its pathway.

reaction | equation | compartment | EC | gene rule | PMID
FACOAL70t2pp: Fatty acid  CoA ligase  heptanoate transport via vectoral Co A coupling | ATP [cytosol] + CoA [cytosol] + H+ [periplasm] + Heptanoate [periplasm] -> AMP [cytosol] + H+ [cytosol] + Heptanoyl-COA [cytosol] + Diphosphate [cytosol] | several | - | - | -
ACOAD10f: Acyl CoA dehydrogenase  heptanoyl CoA | FAD + Heptanoyl-COA + 2 H+ <-> FADH2 + Hep 2 enoyl CoA | cytosol | - | - | -
KAT10: Acetyl CoA C acyltransferase  3 oxoheptaryl CoA | 3 oxoheptanoyl CoA + CoA -> Acetyl-CoA + Pentanoyl-CoA | cytosol | - | NL_bin_26_GM001692 | -
PLIPA1E160 | H2O + Phosphatidylethanolamine (dihexadecanoyl, n-C16:0) -> 2-Acyl-sn-glycero-3-phosphoethanolamine (n-C16:0) + H+ + Hexadecanoate (n-C16:0) | cytosol | 3.1.1.32 | - | -
PLIPA1E180 | H2O + Phosphatidylethanolamine (dioctadecanoyl, n-C18:0) -> 2-Acyl-sn-glycero-3-phosphoethanolamine (n-C18:0) + H+ + Octadecanoate (n-C18:0) | cytosol | 3.1.1.32 | - | -